AGORA2 Bacillus cereus VD142: Miscellaneous
Organism: Bacillus cereus VD142
19 reactions and 58 genes.

1. alpha-amino acid:NADP+ oxidoreductase (deaminating) (AAMNAOR)
   alpha-Amino acid + H2O + NADP+ <=> 2-Oxocarboxylate + NADPH + Ammonium  (cytosol)
   Genes: WP_002015088.1 or IC3_RS13275

2. L-amino-aicd:NAD+ oxidoreductase (deaminating) (LAAOR)
   H2O + L-2-Amino acid + NAD+ <=> 2-Oxocarboxylate + NADH + Ammonium  (cytosol)
   Genes: WP_002015088.1 or IC3_RS13275

3. 2-Oxo-acid carboxy-lyase (OACL)
   2-Oxocarboxylate + H+ <=> Aldehyde + CO2  (cytosol)
   Genes: IC3_RS19505

4. primary_alcohol:NAD+ oxidoreductase (POHNADOR)
   Primary alcohol + NAD+ <=> Aldehyde + H+ + NADH  (cytosol)
   Genes: WP_002085896.1 or IC3_RS19240 or WP_002087214.1 or IC3_RS14270 or IC3_RS22575 or WP_002087840.1 or WP_002087652.1 or WP_002085251.1 or IC3_RS06825

5. D-Amino acid:pyruvate aminotransferase (PYRAT)
   D-Amino acid + H+ + Pyruvate <=> 2-Oxocarboxylate + D-alanine  (cytosol)
   Genes: WP_002085856.1 or WP_002089651.1

6. ADP:alpha-D-aldose-1-phosphate adenylyltransferase (AAPAT)
   ADP + beta-L-Aldose 1-phosphate <=> ADP-aldose + phosphate  (cytosol)
   Genes: WP_002086720.1

7. Amide hydrolase (AMDH)
   Amide + H2O <=> R total + Ammonium  (cytosol)
   Genes: (IC3_RS06950 or WP_002091152.1 or WP_002012655.1 or IC3_RS26745) or (IC3_RS24320 or WP_002069031.1 or IC3_RS10990 or WP_002088033.1 or IC3_RS07545 or WP_033708357.1) or (WP_002085160.1 or WP_002084530.1 or IC3_RS18905 or IC3_RS17555 or IC3_RS16760 or WP_002084784.1)

8. cyclic 2,3-diphosphoglycerate synthase (CSDPGS)
   2,3-bisphosphonato-D-glycerate(5-) + ATP + H+ <=> ADP + Cyclic 2,3-bisphospho-D-glycerate + phosphate  (cytosol)
   Genes: IC3_RS28220 or WP_000488386.1

9. 2-Deoxyribonucleoside triphosphate:oxydized-thioredoxin 2-oxidoreductase (DORNTPOR)
   2-Deoxyribonucleoside triphosphate + H2O + Oxidized thioredoxin <=> Ribonucleoside triphosphate + Reduced thioredoxin  (cytosol)
   Genes: WP_002087779.1 or WP_002090336.1

10. D-Glyceraldehyde 3-phosphate phosphatase (GLYALDPP)
   L-arginine + Glyceraldehyde 3-phosphate <=> H+ + L-N2-(2-Carboxyethyl)arginine + phosphate  (cytosol)
   Genes: WP_002089756.1 or IC3_RS20745 or WP_002068497.1 or IC3_RS20510

11. Carboxylic Acid Dissociation (H2CO3D), EC 4.2.1.1
   CO2 + H2O <=> H+ + Bicarbonate  (cytosol)
   Genes: IC3_RS21600 or IC3_RS16270 or WP_002089163.1 or WP_000926491.1
   MetaNetX MNXR2856

12. Peptidylproline Cis-Trans-Isomerase (HMR_9492), EC 5.2.1.8
   Peptidylproline-(Omega=0) <=> Peptidylproline-(Omega=180)  (cytosol)
   Genes: WP_002087171.1 or WP_002031835.1 or WP_002090294.1 or WP_002030275.1
   Rhea 16240; KEGG R04273

13. alcohol:NAD+ oxidoreductase (OHNADOR)
   2-Hydroxymethylnaphthalene + NAD+ <=> 2-Naphthaldehyde + H+ + NADH  (cytosol)
   Genes: WP_002087840.1 or IC3_RS22575 or IC3_RS14270 or WP_002087214.1 or IC3_RS19240 or WP_002085896.1 or IC3_RS06825 or WP_002085251.1 or WP_002087652.1

14. alcohol:NAD+ oxidoreductase (OHOR)
   1-Hydroxymethylnaphthalene + NAD+ <=> 1-Naphthaldehyde + H+ + NADH  (cytosol)
   Genes: WP_002085251.1 or WP_002087652.1 or IC3_RS06825 or WP_002087214.1 or IC3_RS14270 or WP_002085896.1 or IC3_RS19240 or IC3_RS22575 or WP_002087840.1

15. [Acetyl-CoA carboxylase] phosphate phosphohydrolase (PPH)
   [Acetyl-CoA carboxylase] phosphate + H2O <=> [Acetyl-CoA carboxylase] + H+ + phosphate  (cytosol)
   Genes: WP_002084404.1 or WP_002089749.1

16. Peroxidase (Multiple Substrates) (PRDX), EC 1.11.1.21, 1.11.1.6, 1.11.1.7
   Hydrogen peroxide + methanol => formaldehyde + 2 H2O  (cytosol)
   Genes: WP_002084813.1 or WP_002087018.1 or IC3_RS16150 or IC3_RS01875 or WP_002090683.1 or IC3_RS17640
   Rhea 30694; KEGG R00602; MetaNetX MNXR103159

17. Secondary_alcohol:NAD+ oxidoreductase (SOHOR)
   Secondary alcohol + NAD+ <=> H+ + Ketone + NADH  (cytosol)
   Genes: WP_002087214.1 or IC3_RS14270 or WP_002085896.1 or IC3_RS19240 or WP_002087840.1 or IC3_RS22575 or WP_002085251.1 or WP_002087652.1 or IC3_RS06825

18. CTP:D-Tagatose 6-Phosphate 1-Phosphotransferase (r0610)
   D-tagatofuranose 6-phosphate(2-) + CTP <=> D-tagatofuranose 1,6-bisphosphate(4-) + CDP + H+  (cytosol)
   Genes: WP_002009621.1 or IC3_RS19645 or IC3_RS19650
   MetaNetX MNXR105355

19. ITP:D-Tagatose 6-Phosphate 1-Phosphotransferase (r0611)
   D-tagatofuranose 6-phosphate(2-) + ITP(3-) <=> D-tagatofuranose 1,6-bisphosphate(4-) + H+ + IDP(3-)  (cytosol)
   Genes: IC3_RS19650 or IC3_RS19645 or WP_002009621.1
   MetaNetX MNXR105356

Genes: WP_002015088.1, IC3_RS13275, WP_002086720.1, IC3_RS06950, WP_002091152.1, WP_002012655.1, IC3_RS26745, IC3_RS24320, WP_002069031.1, IC3_RS10990, WP_002088033.1, IC3_RS07545, WP_033708357.1, WP_002085160.1, WP_002084530.1, IC3_RS18905, IC3_RS17555, IC3_RS16760, WP_002084784.1, IC3_RS28220, WP_000488386.1, WP_002087779.1, WP_002090336.1, WP_002089756.1, IC3_RS20745, WP_002068497.1, IC3_RS20510, IC3_RS21600, IC3_RS16270, WP_002089163.1, WP_000926491.1, WP_002087171.1, WP_002031835.1, WP_002090294.1, WP_002030275.1, IC3_RS19505, WP_002087840.1, IC3_RS22575, IC3_RS14270, WP_002087214.1, IC3_RS19240, WP_002085896.1, IC3_RS06825, WP_002085251.1, WP_002087652.1, WP_002084404.1, WP_002089749.1, WP_002084813.1, WP_002087018.1, IC3_RS16150, IC3_RS01875, WP_002090683.1, IC3_RS17640, WP_002085856.1, WP_002089651.1, WP_002009621.1, IC3_RS19645, IC3_RS19650